One subsystem of Lactobacillus rhamnosus strain 708_LRHA (Tjmoutinho/Lactobacillus), a genome-scale metabolic model of Lacticaseibacillus rhamnosus: 8 reactions and 10 genes.
The model file names no subsystems; reactions are grouped by the subsystem or pathway that their identifiers have in BiGG, VMH, KEGG or MetaCyc, so a group may be only a fragment of its pathway.

- NAD + Glycerate ⇌ NADH + H+ + Tartronate semialdehyde in the cytosol. (R)-Glycerate:NAD+ oxidoreductase (EC 1.1.1.60), encoded by 47715__SBML_DOTnSBML_DOT__peg_._1499 or 47715__SBML_DOTnSBML_DOT__peg_._1499.
- NADP + Glycerate ⇌ NADPH + H+ + Tartronate semialdehyde in the cytosol. (R)-Glycerate:NADP+ oxidoreductase (EC 1.1.1.60), encoded by 47715__SBML_DOTnSBML_DOT__peg_._1499 or 47715__SBML_DOTnSBML_DOT__peg_._1499.
- NAD + Glycine + Tetrahydrofolate ⇌ NADH + CO2 + NH3 + 5-10-Methylenetetrahydrofolate in the cytosol. glycine synthase (EC 1.4.4.2, 1.8.1.4, 2.1.2.10), encoded by 47715__SBML_DOTnSBML_DOT__peg_._1684.
- 4-Hydroxy-2-oxoglutarate ⇌ Pyruvate + Glyoxalate in the cytosol. 4-hydroxy-2-oxoglutarate glyoxylate-lyase (pyruvate-forming) (EC 4.1.3.16, 4.1.3.42), encoded by ((47715__SBML_DOTnSBML_DOT__peg_._1227 or 47715__SBML_DOTnSBML_DOT__peg_._1228 or 47715__SBML_DOTnSBML_DOT__peg_._436 or 47715__SBML_DOTnSBML_DOT__peg_._444) and (47715__SBML_DOTnSBML_DOT__peg_._1227 or 47715__SBML_DOTnSBML_DOT__peg_._436)) or (47715__SBML_DOTnSBML_DOT__peg_._1227 or 47715__SBML_DOTnSBML_DOT__peg_._436).
- NADP + Glycolate ⇌ NADPH + Glyoxalate + H+ in the cytosol. Glycolate:NADP+ oxidoreductase (EC 1.1.1.26, 1.1.1.79), encoded by 47715__SBML_DOTnSBML_DOT__peg_._2001 and 47715__SBML_DOTnSBML_DOT__peg_._2001.
- NAD + Glycolate ⇌ NADH + Glyoxalate + H+ in the cytosol. Glycolate:NAD+ oxidoreductase (EC 1.1.1.26, 1.1.1.29, 1.1.99.14), encoded by (47715__SBML_DOTnSBML_DOT__peg_._2001 and 47715__SBML_DOTnSBML_DOT__peg_._2001) or 47715__SBML_DOTnSBML_DOT__peg_._2001.
- H2O + 2-Phosphoglycolate → Phosphate + Glycolate in the cytosol. 2-Phosphoglycolate phosphohydrolase (EC 3.1.3.18), encoded by 47715__SBML_DOTnSBML_DOT__peg_._2320.
- H+ + Hydroxypyruvate ⇌ CO2 + Glycolaldehyde in the cytosol. hydroxypyruvate carboxy-lyase (glycolaldehyde-forming) (EC 4.1.1.40), encoded by 47715__SBML_DOTnSBML_DOT__peg_._2435 or 47715__SBML_DOTnSBML_DOT__peg_._2436.

Genes: 47715__SBML_DOTnSBML_DOT__peg_._1499, 47715__SBML_DOTnSBML_DOT__peg_._2001, 47715__SBML_DOTnSBML_DOT__peg_._1684, 47715__SBML_DOTnSBML_DOT__peg_._1227, 47715__SBML_DOTnSBML_DOT__peg_._1228, 47715__SBML_DOTnSBML_DOT__peg_._436, 47715__SBML_DOTnSBML_DOT__peg_._444, 47715__SBML_DOTnSBML_DOT__peg_._2320, 47715__SBML_DOTnSBML_DOT__peg_._2435, 47715__SBML_DOTnSBML_DOT__peg_._2436

Subsystem: Glyoxylate and dicarboxylate metabolism